2-Oxocarboxylic acid metabolism - Serratia inhibens
KEGG pathway sply01210
Organism: Serratia inhibens (Prokaryotes > Bacteria > Enterobacteria > Serratia)
Projected from a reference pathway through KEGG orthologs, so not all of it need apply to this organism.
Class: Pathway map

Valine/isoleucine biosynthesis, pyruvate => valine / 2-oxobutanoate => isoleucine (module M00019, complete in this genome):
(1) Pyruvate => (S)-2-Acetolactate. (S)-2-Acetolactate + CO2 <=> 2 Pyruvate (R00226, EC 2.2.1.6). Catalysed by acetolactate synthase I/II/III large subunit: ilvB_1 (Q5A_003165), ilvI (Q5A_003235), ilvG_1 (Q5A_008450), budB_1 (Q5A_017425), budB_2 (Q5A_018165), ilvB_2 (Q5A_020965), ilvG_2 (Q5A_024685); acetolactate synthase I/III small subunit: ilvN (Q5A_003160), ilvH (Q5A_003240); acetolactate synthase II small subunit: ilvM (Q5A_024680).
(2) (S)-2-Acetolactate <=> 3-Hydroxy-3-methyl-2-oxobutanoic acid (R05071, EC 1.1.1.86). Catalysed by ketol-acid reductoisomerase: ilvC (Q5A_024650).
(3) 3-Hydroxy-3-methyl-2-oxobutanoic acid => (R)-2,3-Dihydroxy-3-methylbutanoate. (R)-2,3-Dihydroxy-3-methylbutanoate + NADP+ <=> 3-Hydroxy-3-methyl-2-oxobutanoic acid + NADPH + H+ (R04440, EC 1.1.1.86). Catalysed by ketol-acid reductoisomerase: ilvC.
Alternative to steps 2-3: (S)-2-Acetolactate => (R)-2,3-Dihydroxy-3-methylbutanoate. (R)-2,3-Dihydroxy-3-methylbutanoate + NADP+ <=> (S)-2-Acetolactate + NADPH + H+ (R04439, EC 1.1.1.86). Catalysed by ketol-acid reductoisomerase: ilvC.
(4) (R)-2,3-Dihydroxy-3-methylbutanoate => 3-Methyl-2-oxobutanoic acid. (R)-2,3-Dihydroxy-3-methylbutanoate <=> 3-Methyl-2-oxobutanoic acid + H2O (R04441, EC 4.2.1.9). Catalysed by dihydroxy-acid dehydratase: ilvD (Q5A_024670).
(5) 3-Methyl-2-oxobutanoic acid <=> L-Valine. L-Valine + 2-Oxoglutarate <=> 3-Methyl-2-oxobutanoic acid + L-Glutamate (R01214, EC 2.6.1.42). Catalysed by branched-chain amino acid aminotransferase: ilvE (Q5A_024675).
(6) New starting compound: 2-Oxobutanoate => (S)-2-Aceto-2-hydroxybutanoate. Pyruvate + 2-Oxobutanoate <=> (S)-2-Aceto-2-hydroxybutanoate + CO2 (R08648, EC 2.2.1.6). Catalysed by acetolactate synthase I/II/III large subunit: ilvB_1, ilvI, ilvG_1, budB_1, budB_2, ilvB_2, ilvG_2; acetolactate synthase I/III small subunit: ilvN, ilvH; acetolactate synthase II small subunit: ilvM.
(7) (S)-2-Aceto-2-hydroxybutanoate <=> (R)-3-Hydroxy-3-methyl-2-oxopentanoate (R05069, EC 1.1.1.86). Catalysed by ketol-acid reductoisomerase: ilvC.
(8) (R)-3-Hydroxy-3-methyl-2-oxopentanoate => (R)-2,3-Dihydroxy-3-methylpentanoate. (R)-2,3-Dihydroxy-3-methylpentanoate + NADP+ <=> (R)-3-Hydroxy-3-methyl-2-oxopentanoate + NADPH + H+ (R05068, EC 1.1.1.86). Catalysed by ketol-acid reductoisomerase: ilvC.
(9) (R)-2,3-Dihydroxy-3-methylpentanoate => (S)-3-Methyl-2-oxopentanoic acid. (R)-2,3-Dihydroxy-3-methylpentanoate <=> (S)-3-Methyl-2-oxopentanoic acid + H2O (R05070, EC 4.2.1.9). Catalysed by dihydroxy-acid dehydratase: ilvD.
(10) (S)-3-Methyl-2-oxopentanoic acid <=> L-Isoleucine. L-Isoleucine + 2-Oxoglutarate <=> (S)-3-Methyl-2-oxopentanoic acid + L-Glutamate (R02199, EC 2.6.1.42). Catalysed by branched-chain amino acid aminotransferase: ilvE.

Citrate cycle, first carbon oxidation, oxaloacetate => 2-oxoglutarate (module M00010, complete in this genome):
(1) Oxaloacetate + Acetyl-CoA => Citrate. Citrate + CoA <=> Acetyl-CoA + H2O + Oxaloacetate (R00351, EC 2.3.3.1). Catalysed by citrate synthase: gltA_1 (Q5A_006340).
(2) Citrate => Isocitrate. Citrate <=> cis-Aconitate + H2O (R01325, EC 4.2.1.3). Catalysed by aconitate hydratase: acnA (Q5A_013875); aconitate hydratase 2 / 2-methylisocitrate dehydratase: acnB (Q5A_021210). Then: Isocitrate <=> cis-Aconitate + H2O (R01900, EC 4.2.1.3). Catalysed by aconitate hydratase: acnA; aconitate hydratase 2 / 2-methylisocitrate dehydratase: acnB. Alternatively: Citrate <=> Isocitrate (R01324, EC 4.2.1.3). Catalysed by aconitate hydratase: acnA; aconitate hydratase 2 / 2-methylisocitrate dehydratase: acnB.
(3) Isocitrate => 2-Oxoglutarate. Isocitrate + NADP+ <=> Oxalosuccinate + NADPH + H+ (R01899, EC 1.1.1.42). Catalysed by isocitrate dehydrogenase: icd_1 (Q5A_010160). Then: Oxalosuccinate <=> 2-Oxoglutarate + CO2 (R00268, EC 1.1.1.42). Catalysed by isocitrate dehydrogenase: icd_1. Alternatively: Isocitrate + NADP+ <=> 2-Oxoglutarate + CO2 + NADPH + H+ (R00267, EC 1.1.1.42). Catalysed by isocitrate dehydrogenase: icd_1.

Ornithine biosynthesis, glutamate => ornithine (module M00028, complete in this genome):
(1) L-Glutamate => N-Acetyl-L-glutamate. Acetyl-CoA + L-Glutamate <=> CoA + N-Acetyl-L-glutamate (R00259, EC 2.3.1.1). Catalysed by amino-acid N-acetyltransferase: argA_1 (Q5A_020125).
(2) N-Acetyl-L-glutamate => N-Acetyl-L-glutamate 5-phosphate. ATP + N-Acetyl-L-glutamate <=> ADP + N-Acetyl-L-glutamate 5-phosphate (R02649, EC 2.7.2.8). Catalysed by acetylglutamate kinase: argB (Q5A_024820).
(3) N-Acetyl-L-glutamate 5-phosphate => N-Acetyl-L-glutamate 5-semialdehyde. N-Acetyl-L-glutamate 5-semialdehyde + Orthophosphate + NADP+ <=> N-Acetyl-L-glutamate 5-phosphate + NADPH + H+ (R03443, EC 1.2.1.38). Catalysed by N-acetyl-gamma-glutamyl-phosphate reductase: argC (Q5A_024825).
(4) N-Acetyl-L-glutamate 5-semialdehyde => N-Acetylornithine. N-Acetylornithine + 2-Oxoglutarate <=> N-Acetyl-L-glutamate 5-semialdehyde + L-Glutamate (R02283, EC 2.6.1.11). Catalysed by acetylornithine/N-succinyldiaminopimelate aminotransferase: argD (Q5A_023850).
(5) N-Acetylornithine => L-Ornithine. N-Acetylornithine + H2O <=> Acetate + L-Ornithine (R00669, EC 3.5.1.16). Catalysed by acetylornithine deacetylase: argE (Q5A_024830).

Leucine biosynthesis, 2-oxoisovalerate => 2-oxoisocaproate (module M00432, complete in this genome):
(1) 3-Methyl-2-oxobutanoic acid + Acetyl-CoA => alpha-Isopropylmalate. alpha-Isopropylmalate + CoA <=> Acetyl-CoA + 3-Methyl-2-oxobutanoic acid + H2O (R01213, EC 2.3.3.13). Catalysed by 2-isopropylmalate synthase: leuA_1 (Q5A_003220), leuA_2 (Q5A_009290).
(2) alpha-Isopropylmalate => (2R,3S)-3-Isopropylmalate. alpha-Isopropylmalate <=> 2-Isopropylmaleate + H2O (R03968, EC 4.2.1.33). Catalysed by 3-isopropylmalate/(R)-2-methylmalate dehydratase large subunit: leuC1 (Q5A_003210); 3-isopropylmalate/(R)-2-methylmalate dehydratase small subunit: leuD1 (Q5A_003205). Then: (2R,3S)-3-Isopropylmalate <=> 2-Isopropylmaleate + H2O (R04001, EC 4.2.1.33). Catalysed by 3-isopropylmalate/(R)-2-methylmalate dehydratase large subunit: leuC1; 3-isopropylmalate/(R)-2-methylmalate dehydratase small subunit: leuD1.
(3) (2R,3S)-3-Isopropylmalate => 4-Methyl-2-oxopentanoate. (2R,3S)-3-Isopropylmalate + NAD+ <=> (2S)-2-Isopropyl-3-oxosuccinate + NADH + H+ (R04426, EC 1.1.1.85). Catalysed by 3-isopropylmalate dehydrogenase: leuB (Q5A_003215). Then: 4-Methyl-2-oxopentanoate + CO2 <=> (2S)-2-Isopropyl-3-oxosuccinate (R01652). Non-enzymatic.

Pyruvate oxidation, pyruvate => acetyl-CoA (module M00307, complete in this genome):
(1) Pyruvate + Thiamin diphosphate => 2-(alpha-Hydroxyethyl)thiamine diphosphate. Pyruvate + Thiamin diphosphate <=> 2-(alpha-Hydroxyethyl)thiamine diphosphate + CO2 (R00014, EC 1.2.4.1, 2.2.1.6). Catalysed by pyruvate dehydrogenase E1 component: aceE (Q5A_021230); acetolactate synthase I/II/III large subunit: ilvB_1, ilvI, ilvG_1, budB_1, budB_2, ilvB_2, ilvG_2; acetolactate synthase I/III small subunit: ilvN, ilvH; acetolactate synthase II small subunit: ilvM.
(2) 2-(alpha-Hydroxyethyl)thiamine diphosphate + Enzyme N6-(lipoyl)lysine <=> [Dihydrolipoyllysine-residue acetyltransferase] S-acetyldihydrolipoyllysine + Thiamin diphosphate (R03270, EC 1.2.4.1). Catalysed by pyruvate dehydrogenase E1 component: aceE.
(3) [Dihydrolipoyllysine-residue acetyltransferase] S-acetyldihydrolipoyllysine => Acetyl-CoA + Enzyme N6-(dihydrolipoyl)lysine. Acetyl-CoA + Enzyme N6-(dihydrolipoyl)lysine <=> CoA + [Dihydrolipoyllysine-residue acetyltransferase] S-acetyldihydrolipoyllysine (R02569, EC 2.3.1.12). Catalysed by pyruvate dehydrogenase E2 component (dihydrolipoyllysine-residue acetyltransferase): pdhC (Q5A_016705), aceF (Q5A_021225).
Alternative to steps 1-3: Pyruvate => Acetyl-CoA. Pyruvate + CoA + NAD+ <=> Acetyl-CoA + CO2 + NADH + H+ (R00209, EC 1.2.1.104). Catalysed by pyruvate dehydrogenase E1 component: aceE; dihydrolipoyl dehydrogenase: lpd_1 (Q5A_016700), lpdA (Q5A_021220), lpd_2 (Q5A_024805); pyruvate dehydrogenase E2 component (dihydrolipoyllysine-residue acetyltransferase): pdhC, aceF. Alternatively: 2 Reduced ferredoxin + Acetyl-CoA + CO2 + 2 H+ <=> 2 Oxidized ferredoxin + Pyruvate + CoA (R01196, EC 1.2.7.1). Catalysed by pyruvate-ferredoxin/flavodoxin oxidoreductase: nifJ (Q5A_013635). Alternatively: Pyruvate + CoA + Oxidized flavodoxin <=> Acetyl-CoA + CO2 + Reduced flavodoxin (R10866, EC 1.2.8.1). Catalysed by pyruvate-ferredoxin/flavodoxin oxidoreductase: nifJ.
(4) Enzyme N6-(dihydrolipoyl)lysine => Enzyme N6-(lipoyl)lysine. Enzyme N6-(dihydrolipoyl)lysine + NAD+ <=> Enzyme N6-(lipoyl)lysine + NADH + H+ (R07618, EC 1.8.1.4). Catalysed by dihydrolipoyl dehydrogenase: lpd_1, lpdA, lpd_2.

Ectoine biosynthesis, aspartate => ectoine (module M00033, partly present):
(1) L-Aspartate => 4-Phospho-L-aspartate. ATP + L-Aspartate <=> ADP + 4-Phospho-L-aspartate (R00480, EC 2.7.2.4). Catalysed by aspartate kinase: lysC (Q5A_023345).
(2) 4-Phospho-L-aspartate => L-Aspartate 4-semialdehyde. L-Aspartate 4-semialdehyde + Orthophosphate + NADP+ <=> 4-Phospho-L-aspartate + NADPH + H+ (R02291, EC 1.2.1.11). Catalysed by aspartate-semialdehyde dehydrogenase: asd_2 (Q5A_024205).
(3) L-Aspartate 4-semialdehyde => L-2,4-Diaminobutanoate. L-Glutamate + L-Aspartate 4-semialdehyde <=> 2-Oxoglutarate + L-2,4-Diaminobutanoate (R06977, EC 2.6.1.76). Catalysed by diaminobutyrate-2-oxoglutarate transaminase: dat (Q5A_012650).
(4) L-2,4-Diaminobutanoate => N(gamma)-Acetyldiaminobutyrate. Reaction R06978. No gene is listed for this step.
(5) N(gamma)-Acetyldiaminobutyrate => Ectoine. Reaction R06979. No gene is listed for this step.

Isoleucine biosynthesis, pyruvate => 2-oxobutanoate (module M00535, partly present):
(1) Pyruvate => (R)-2-Methylmalate. Reaction R07399. No gene is listed for this step.
(2) (R)-2-Methylmalate => 2-Methylmaleate. (R)-2-Methylmalate <=> 2-Methylmaleate + H2O (R03896, EC 4.2.1.35). Catalysed by 3-isopropylmalate/(R)-2-methylmalate dehydratase large subunit: leuC1; 3-isopropylmalate/(R)-2-methylmalate dehydratase small subunit: leuD1.
(3) 2-Methylmaleate => D-erythro-3-Methylmalate. 2-Methylmaleate + H2O <=> D-erythro-3-Methylmalate (R03898, EC 4.2.1.35). Catalysed by 3-isopropylmalate/(R)-2-methylmalate dehydratase large subunit: leuC1; 3-isopropylmalate/(R)-2-methylmalate dehydratase small subunit: leuD1.
(4) D-erythro-3-Methylmalate => 2-Oxobutanoate. 2-Oxobutanoate + CO2 + NADH + H+ <=> D-erythro-3-Methylmalate + NAD+ (R00994, EC 1.1.1.85). Catalysed by 3-isopropylmalate dehydrogenase: leuB.

Further reactions:
2-Oxoglutarate <=> L-Glutamate. L-Alanine + 2-Oxoglutarate <=> Pyruvate + L-Glutamate (R00258, EC 2.6.1.2). Catalysed by alanine-synthesizing transaminase: alaA (Q5A_017515).
Links 2-Oxoglutarate + L-Phenylalanine and L-Glutamate + Phenylpyruvate. L-Phenylalanine + 2-Oxoglutarate <=> Phenylpyruvate + L-Glutamate (R00694, EC 2.6.1.1). Catalysed by aspartate aminotransferase: aspC (Q5A_008590).
Links 2-Oxoglutarate + L-Tyrosine and L-Glutamate + 3-(4-Hydroxyphenyl)pyruvate. L-Tyrosine + 2-Oxoglutarate <=> 3-(4-Hydroxyphenyl)pyruvate + L-Glutamate (R00734, EC 2.6.1.1). Catalysed by aspartate aminotransferase: aspC.
2-Oxoglutarate => Succinyl-CoA. 2-Oxoglutarate + CoA + NAD+ <=> Succinyl-CoA + CO2 + NADH + H+ (R08549, EC 1.2.1.105). Catalysed by 2-oxoglutarate dehydrogenase E1 component: sucA (Q5A_006365); dihydrolipoyl dehydrogenase: lpd_1, lpdA, lpd_2; 2-oxoglutarate dehydrogenase E2 component (dihydrolipoamide succinyltransferase): sucB (Q5A_006370).
2-Oxoadipate => Glutaryl-CoA. 2-Oxoadipate + CoA + NAD+ <=> Glutaryl-CoA + CO2 + NADH + H+ (R01933, EC 1.2.1.-). Catalysed by dihydrolipoyl dehydrogenase: lpd_1, lpdA, lpd_2; 2-oxoglutarate dehydrogenase E2 component (dihydrolipoamide succinyltransferase): sucB.
(S)-2-Acetolactate => (R)-Acetoin. (S)-2-Acetolactate <=> (R)-Acetoin + CO2 (R02948, EC 4.1.1.5). Catalysed by acetolactate decarboxylase: alsD (Q5A_018170).
3-Methyl-2-oxobutanoic acid => 2-Methylpropanoyl-CoA. 3-Methyl-2-oxobutanoic acid + CoA + NAD+ <=> 2-Methylpropanoyl-CoA + CO2 + NADH + H+ (R01210, EC 1.2.1.25). Catalysed by dihydrolipoyl dehydrogenase: lpd_1, lpdA, lpd_2.
2-Oxobutanoate <=> (S)-2-Aminobutanoate. (S)-2-Aminobutanoate + 2-Oxoglutarate <=> 2-Oxobutanoate + L-Glutamate (R10991, EC 2.6.1.42). Catalysed by branched-chain amino acid aminotransferase: ilvE.
(S)-3-Methyl-2-oxopentanoic acid => (S)-2-Methylbutanoyl-CoA. (S)-3-Methyl-2-oxopentanoic acid + CoA + NAD+ <=> (S)-2-Methylbutanoyl-CoA + CO2 + NADH + H+ (R03171, EC 1.2.1.25). Catalysed by dihydrolipoyl dehydrogenase: lpd_1, lpdA, lpd_2.
Oxaloacetate <=> L-Aspartate. L-Aspartate + 2-Oxoglutarate <=> Oxaloacetate + L-Glutamate (R00355, EC 2.6.1.1). Catalysed by aspartate aminotransferase: aspC.
alpha-Isopropylmalate => (2R,3S)-3-Isopropylmalate. (2R,3S)-3-Isopropylmalate <=> alpha-Isopropylmalate (R10170, EC 4.2.1.33). Catalysed by 3-isopropylmalate/(R)-2-methylmalate dehydratase large subunit: leuC1; 3-isopropylmalate/(R)-2-methylmalate dehydratase small subunit: leuD1.
(2R,3S)-3-Isopropylmalate => 4-Methyl-2-oxopentanoate. (2R,3S)-3-Isopropylmalate + NAD+ <=> 4-Methyl-2-oxopentanoate + CO2 + NADH + H+ (R10052, EC 1.1.1.85). Catalysed by 3-isopropylmalate dehydrogenase: leuB.
4-Methyl-2-oxopentanoate <=> L-Leucine. L-Leucine + 2-Oxoglutarate <=> 4-Methyl-2-oxopentanoate + L-Glutamate (R01090, EC 2.6.1.42). Catalysed by branched-chain amino acid aminotransferase: ilvE.
4-Methyl-2-oxopentanoate => 3-Methylbutanoyl-CoA. 4-Methyl-2-oxopentanoate + CoA + NAD+ <=> 3-Methylbutanoyl-CoA + CO2 + NADH + H+ (R01651, EC 1.2.1.25). Catalysed by dihydrolipoyl dehydrogenase: lpd_1, lpdA, lpd_2.
2-(2'-Methylthio)ethylmalic acid <=> 3-(2'-Methylthio)ethylmalic acid (R08620, EC 4.2.1.170). Catalysed by 3-isopropylmalate/(R)-2-methylmalate dehydratase large subunit: leuC1.
Links 2-Oxo-5-methylthiopentanoic acid and Homomethionine. 2-Oxo-5-methylthiopentanoic acid + L-Amino acid <=> Homomethionine + 2-Oxo acid (R08622, EC 2.6.1.-). Catalysed by branched-chain amino acid aminotransferase: ilvE.
2-(3'-Methylthio)propylmalic acid <=> 3-(3'-Methylthio)propylmalic acid (R08624, EC 4.2.1.170). Catalysed by 3-isopropylmalate/(R)-2-methylmalate dehydratase large subunit: leuC1.
Links 2-Oxo-6-methylthiohexanoic acid and Dihomomethionine. 2-Oxo-6-methylthiohexanoic acid + L-Amino acid <=> Dihomomethionine + 2-Oxo acid (R08626, EC 2.6.1.-). Catalysed by branched-chain amino acid aminotransferase: ilvE.
2-(4'-Methylthio)butylmalic acid <=> 3-(4'-Methylthio)butylmalic acid (R08628, EC 4.2.1.170). Catalysed by 3-isopropylmalate/(R)-2-methylmalate dehydratase large subunit: leuC1.
2-(5'-Methylthio)pentylmalic acid <=> 3-(5'-Methylthio)pentylmalic acid (R08634, EC 4.2.1.170). Catalysed by 3-isopropylmalate/(R)-2-methylmalate dehydratase large subunit: leuC1.
2-(6'-Methylthio)hexylmalic acid <=> 3-(6'-Methylthio)hexylmalic acid (R08641, EC 4.2.1.170). Catalysed by 3-isopropylmalate/(R)-2-methylmalate dehydratase large subunit: leuC1.
2-(7'-Methylthio)heptylmalic acid <=> 3-(7'-Methylthio)heptylmalic acid (R08645, EC 4.2.1.170). Catalysed by 3-isopropylmalate/(R)-2-methylmalate dehydratase large subunit: leuC1.

Modules complete in this genome:
Valine/isoleucine biosynthesis, pyruvate => valine / 2-oxobutanoate => isoleucine (M00019)
Ornithine biosynthesis, glutamate => ornithine (M00028)
Citrate cycle, first carbon oxidation, oxaloacetate => 2-oxoglutarate (M00010)
Citrate cycle, second carbon oxidation, 2-oxoglutarate => oxaloacetate (M00011)
Leucine biosynthesis, 2-oxoisovalerate => 2-oxoisocaproate (M00432)
Pyruvate oxidation, pyruvate => acetyl-CoA (M00307)
